Porphyrin and chlorophyll metabolism in Desulfosporosinus orientis (strain ATCC 19365 / DSM 765 / NCIMB 8382 / VKM B-1628)
Subsystem of Path2Models BMID000000142046, a genome-scale metabolic model of Desulfosporosinus orientis (strain ATCC 19365 / DSM 765 / NCIMB 8382 / VKM B-1628). It holds 55 reactions and 87 genes.
The model assigns no subsystems; reactions are grouped by the KEGG pathway of their KEGG reaction, so a group may be only a fragment of its pathway. Arrows are two-way because the pipeline did not curate directions.

1. Uroporphyrinogen I carboxy-lyase (MNXR5289_i), EC 4.1.1.37
   4 H(+) + uroporphyrinogen I <-> 4 CO(2) + coproporphyrinogen I  (intracellular)
   Genes: Desor_0803 or Desor_1557 or Desor_1608 or Desor_2501 or Desor_2622 or Desor_2865 or MetaCyc_GHQZ_800_MONOMER or MetaCyc_GHQZ_1425_MONOMER or MetaCyc_GHQZ_1552_MONOMER or MetaCyc_GHQZ_1553_MONOMER or MetaCyc_GHQZ_1555_MONOMER or MetaCyc_GHQZ_1604_MONOMER or MetaCyc_GHQZ_2077_MONOMER or MetaCyc_GHQZ_2358_MONOMER or MetaCyc_GHQZ_2361_MONOMER or MetaCyc_GHQZ_2496_MONOMER or MetaCyc_GHQZ_2605_MONOMER or MetaCyc_GHQZ_2617_MONOMER or MetaCyc_GHQZ_2860_MONOMER or MetaCyc_GHQZ_2940_MONOMER or MetaCyc_GHQZ_3510_MONOMER or MetaCyc_GHQZ_3932_MONOMER or MetaCyc_GHQZ_4137_MONOMER or MetaCyc_GHQZ_4247_MONOMER or MetaCyc_GHQZ_4394_MONOMER or MetaCyc_GHQZ_5159_MONOMER

2. coproporphyrinogen-III:S-adenosyl-L-methionine oxidoreductase(decarboxylating) (MNXR1273_i), EC 1.3.99.22
   2 CO(2) + 2 5'-deoxyadenosine + protoporphyrinogen(2-) + 2 L-methionine zwitterion <-> 2 S-adenosyl-L-methionine + coproporphyrinogen III(4-)  (intracellular)
   Genes: Desor_5011 or MetaCyc_GHQZ_5002_MONOMER

3. S-adenosyl-L-methionine:uroporphyrin-III C-methyltransferase (MNXR32574_i), EC 2.1.1.107
   H(+) + 2 S-adenosyl-L-homocysteine + dihydrosirohydrochlorin <-> 2 S-adenosyl-L-methionine + uroporphyrinogen III(8-)  (intracellular)
   Genes: Desor_1310

4. S-adenosyl-L-methionine:cobalt-factor-II C20-methyltransferase (MNXR59918_i), EC 2.1.1.151
   H(+) + S-adenosyl-L-homocysteine + cobalt-factor III <-> S-adenosyl-L-methionine + cobalt-sirohydrochlorin  (intracellular)
   Genes: Desor_2786

5. R05809 (MNXR30917_i), EC 2.1.1.131
   S-adenosyl-L-homocysteine + cobalt-precorrin 4 <-> S-adenosyl-L-methionine + cobalt-precorrin 3  (intracellular)
   Genes: Desor_2789

6. cobalt-precorrin-4 methyltransferase (MNXR30918_i), EC 2.1.1.133
   H(+) + S-adenosyl-L-homocysteine + cobalt-precorrin 5 <-> S-adenosyl-L-methionine + cobalt-precorrin 4  (intracellular)
   Genes: Desor_2787

7. S-adenosyl-L-methionine:precorrin-4 C20-methyltransferase (MNXR32098_i), EC 2.1.1.130
   H(+) + precorrin-3A(7-) + S-adenosyl-L-homocysteine <-> S-adenosyl-L-methionine + dihydrosirohydrochlorin  (intracellular)
   Genes: Desor_2786

8. S-adenosyl-L-methionine:precorrin-3B C17-methyltransferase (MNXR4114_i), EC 2.1.1.131
   2 H(+) + precorrin-4(8-) + S-adenosyl-L-homocysteine <-> precorrin-3B(7-) + S-adenosyl-L-methionine  (intracellular)
   Genes: Desor_2789

9. S-adenosyl-L-methionine:precorrin-4 C11 methyltransferase (MNXR4113_i), EC 2.1.1.133
   H(+) + precorrin-5(8-) + S-adenosyl-L-homocysteine <-> precorrin-4(8-) + S-adenosyl-L-methionine  (intracellular)
   Genes: Desor_2787 or MetaCyc_GHQZ_2782_MONOMER

10. S-Adenosyl-L-methionine:1-precorrin-6Y C5,15-methyltransferase (C-12-decarboxylating) (MNXR32100_i), EC 2.1.1.132
   2 H(+) + CO(2) + precorrin-8X(7-) + 2 S-adenosyl-L-homocysteine <-> 2 S-adenosyl-L-methionine + precorrin-6B  (intracellular)
   Genes: Desor_2785 or MetaCyc_GHQZ_2780_MONOMER

11. S-adenosyl-L-methionine:cobalt-precorrin-5B (C1)-methyltransferase (MNXR60511_i), EC 2.1.1.195
   2 H(+) + S-adenosyl-L-homocysteine + cobalt-precorrin-6A <-> S-adenosyl-L-methionine + Cobalt-precorrin 5B  (intracellular)
   Genes: Desor_2776

12. cobalt-precorrin 5A acylhydrolase (MNXR60510_i), EC 3.7.1.12
   H(+) + acetaldehyde + Cobalt-precorrin 5B <-> 2 H(+) + H2O + cobalt-precorrin 5  (intracellular)
   Genes: Desor_2788

13. S-adenosyl-L-methionine:magnesium-protoporphyrin-IX O-methyltransferase (MNXR51131_i), EC 2.1.1.11
   S-adenosyl-L-homocysteine + magnesium-protoporphyrin IX 13-monomethyl ester <-> S-adenosyl-L-methionine + Mg-protoporphyrin  (intracellular)

14. Magnesium-protoporphyrin IX chelatase (MNXR55730_i), EC 6.6.1.1
   H2O + ATP + Mg(2+) + Protoporphyrin <-> 3 H(+) + ADP + phosphate + Mg-protoporphyrin  (intracellular)
   Genes: MetaCyc_GHQZ_4481_MONOMER

15. precorrin-6Y:NADP+ oxidoreductase (MNXR32809_i), EC 1.3.1.54
   H(+) + H(+) + precorrin-6A + NADPH <-> NADP(+) + precorrin-6B  (intracellular)
   Genes: Desor_2790 or Desor_4599

16. L-glutamate-semialdehyde: NADP+ oxidoreductase(L-glutamyl-tRNA(Glu)-forming) (MNXR48203_i), EC 1.2.1.70
   H(+) + NADPH + L-glutamyl-tRNA(Glu) <-> (S)-4-amino-5-oxopentanoic acid zwitterion + NADP(+) + tRNA(Glu)  (intracellular)
   Genes: Desor_1308 or MetaCyc_GHQZ_1304_MONOMER

17. (S)-4-Amino-5-oxopentanoate 4,5-aminomutase (MNXR2422_i), EC 5.4.3.8
   5-aminolevulinate <-> (S)-4-amino-5-oxopentanoic acid zwitterion  (intracellular)
   Genes: Desor_1315 or MetaCyc_GHQZ_1311_MONOMER

18. R05812 (MNXR55165_i), EC 1.3.1.54
   H(+) + cobalt-precorrin-6A + NADPH <-> NADP(+) + cobalt-dihydro-precorrin 6  (intracellular)
   Genes: Desor_2790 or Desor_4599

19. magnesium-protoporphyrin-IX 13-monomethyl ester,NADPH:oxygen oxidoreductase (hydroxylating) (MNXR51738_i), EC 1.14.13.81
   H2O + NADP(+) + 131-hydroxy-magnesium-protoporphyrin IX 13-monomethyl ester <-> H(+) + dioxygen + NADPH + magnesium-protoporphyrin IX 13-monomethyl ester  (intracellular)

20. Fe(II):oxygen oxidoreductase (MNXR2250_i), EC 1.16.3.1
   4 H(+) + 4 Fe(2+) + dioxygen <-> 4 Fe(3+) + 2 H2O  (intracellular)
   Genes: Desor_1456

21. Coproporphyrinogen:oxygen oxidoreductase(decarboxylating) (MNXR1272_i), EC 1.3.3.3
   2 H(+) + dioxygen + coproporphyrinogen III(4-) <-> 2 CO(2) + 2 H2O + protoporphyrinogen(2-)  (intracellular)
   Genes: Desor_5011

22. Uroporphyrinogen-III carboxy-lyase (MNXR5288_i), EC 4.1.1.37
   4 H(+) + uroporphyrinogen III(8-) <-> 4 CO(2) + coproporphyrinogen III(4-)  (intracellular)
   Genes: Desor_0803 or Desor_1557 or Desor_1608 or Desor_2501 or Desor_2622 or Desor_2865 or MetaCyc_GHQZ_800_MONOMER or MetaCyc_GHQZ_1425_MONOMER or MetaCyc_GHQZ_1552_MONOMER or MetaCyc_GHQZ_1553_MONOMER or MetaCyc_GHQZ_1555_MONOMER or MetaCyc_GHQZ_1604_MONOMER or MetaCyc_GHQZ_2077_MONOMER or MetaCyc_GHQZ_2358_MONOMER or MetaCyc_GHQZ_2361_MONOMER or MetaCyc_GHQZ_2496_MONOMER or MetaCyc_GHQZ_2605_MONOMER or MetaCyc_GHQZ_2617_MONOMER or MetaCyc_GHQZ_2860_MONOMER or MetaCyc_GHQZ_2940_MONOMER or MetaCyc_GHQZ_3510_MONOMER or MetaCyc_GHQZ_3932_MONOMER or MetaCyc_GHQZ_4137_MONOMER or MetaCyc_GHQZ_4247_MONOMER or MetaCyc_GHQZ_4394_MONOMER or MetaCyc_GHQZ_5159_MONOMER

23. L-threonine-O-3-phosphate carboxy-lyase (MNXR5061_i), EC 4.1.1.81
   H(+) + O-phosphonato-L-threonine(2-) <-> CO(2) + (R)-1-ammoniopropan-2-yl phosphate(1-)  (intracellular)
   Genes: Desor_2798

24. adenosylcobyric acid:(R)-1-aminopropan-2-yl phosphate ligase (MNXR469_i), EC 6.3.1.10
   H(+) + ADP + adenosylcobinamide phosphate(1-) + phosphate <-> (R)-1-ammoniopropan-2-yl phosphate(1-) + ATP + adenosylcobyrate  (intracellular)
   Genes: Desor_2794 or MetaCyc_GHQZ_2789_MONOMER

25. R05225 (MNXR36170_i), EC 6.3.5.10
   4 H(+) + 4 ADP + adenosylcobyrate + 4 L-glutamate + 4 phosphate <-> adenosylcob(III)yrinate a,c-diamide + 4 H2O + 4 ATP + 4 L-glutamine zwitterion  (intracellular)
   Genes: Desor_2793 or MetaCyc_GHQZ_2788_MONOMER

26. ATP:cob(I)yrinic acid-a,c-diamide Cobeta-adenosyltransferase (MNXR55175_i), EC 2.5.1.17
   H(+) + ATP + Cob(I)yrinate a,c diamide <-> adenosylcob(III)yrinate a,c-diamide + triphosphate(4-)  (intracellular)
   Genes: Desor_0405 or Desor_1532 or Desor_2796 or Desor_3366 or Desor_4215

27. ATP:cobinamide Cobeta-adenosyltransferase (MNXR1053_i), EC 2.5.1.17
   H(+) + cob(I)inamide + ATP <-> triphosphate(4-) + adenosylcobinamide  (intracellular)
   Genes: Desor_0405 or Desor_1532 or Desor_2796 or Desor_3366 or Desor_4215 or MetaCyc_GHQZ_404_MONOMER or MetaCyc_GHQZ_1528_MONOMER or MetaCyc_GHQZ_2791_MONOMER or MetaCyc_GHQZ_3361_MONOMER or MetaCyc_GHQZ_4206_MONOMER

28. R05221 (MNXR495_i), EC 2.7.1.156
   H(+) + ADP + adenosylcobinamide phosphate(1-) <-> ATP + adenosylcobinamide  (intracellular)
   Genes: Desor_1443 or MetaCyc_GHQZ_1439_MONOMER

29. R06558 (MNXR60183_i), EC 2.7.1.156
   H(+) + GTP + adenosylcobinamide <-> H(+) + GDP(2-) + adenosylcobinamide phosphate(1-)  (intracellular)
   Genes: Desor_1443

30. R05222 (MNXR356_i), EC 2.7.7.62
   H(+) + GTP + adenosylcobinamide phosphate(1-) <-> diphosphate(3-) + adenosylcobinamide-GDP  (intracellular)
   Genes: Desor_1443 or MetaCyc_GHQZ_1439_MONOMER

31. R05223 (MNXR496_i), EC 2.7.8.26
   H(+) + GMP(3-) + adenosylcobalamin <-> adenosylcobinamide-GDP + alpha-ribazole  (intracellular)
   Genes: Desor_1442 or Desor_2486 or MetaCyc_GHQZ_1438_MONOMER or MetaCyc_GHQZ_2481_MONOMER

32. R04594 (MNXR4671_i), EC 3.1.3.73
   alpha-ribazole + phosphate <-> alpha-ribazole 5'-phosphate(2-) + H2O  (intracellular)
   Genes: MetaCyc_GHQZ_1278_MONOMER

33. Nicotinate-nucleotide:dimethylbenzimidazole phospho-D-ribosyltransferase (MNXR3837_i), EC 2.4.2.21
   H(+) + alpha-ribazole 5'-phosphate(2-) + nicotinate <-> 5,6-dimethylbenzimidazole + nicotinate beta-D-ribonucleotide  (intracellular)
   Genes: Desor_1444 or Desor_2487 or MetaCyc_GHQZ_1440_MONOMER or MetaCyc_GHQZ_2482_MONOMER

34. L-glutamate:tRNA(Glu) ligase (AMP-forming) (MNXR48752_i), EC 6.1.1.17, 6.1.1.24
   ATP + L-glutamate + tRNA(Glu) <-> diphosphate(3-) + AMP + L-glutamyl-tRNA(Glu)  (intracellular)
   Genes: Desor_4487 or Desor_0223 or MetaCyc_GHQZ_222_MONOMER or MetaCyc_GHQZ_4478_MONOMER

35. adenosylcobyric acid:(R)-1-aminopropan-2-ol ligase (ADP-forming) (MNXR468_i), EC 6.3.1.10
   H(+) + adenosylcobinamide + ADP + phosphate <-> (2R)-2-hydroxypropylammonium + ATP + adenosylcobyrate  (intracellular)
   Genes: Desor_2794

36. adenosylcobinamide amidohydrolase (MNXR494_i), EC 3.5.1.90
   H2O + adenosylcobinamide <-> (2R)-2-hydroxypropylammonium + adenosylcobyrate  (intracellular)
   Genes: Desor_2794

37. ATP:cob(I)alamin Co-beta-adenosyltransferase (MNXR39725_i), EC 2.5.1.17
   H(+) + ATP + cob(I)alamin <-> triphosphate(4-) + adenosylcobalamin  (intracellular)
   Genes: MetaCyc_GHQZ_404_MONOMER or MetaCyc_GHQZ_1528_MONOMER or MetaCyc_GHQZ_2791_MONOMER or MetaCyc_GHQZ_3361_MONOMER or MetaCyc_GHQZ_4206_MONOMER

38. R05224 (MNXR36169_i), EC 6.3.5.9
   2 H2O + 2 ATP + 2 L-glutamine zwitterion + hydrogenobyrinate <-> 2 H(+) + 2 ADP + 2 L-glutamate + 2 phosphate + hydrogenobyrinate a,c-diamide  (intracellular)
   Genes: Desor_2795 or Desor_3300 or MetaCyc_GHQZ_2790_MONOMER or MetaCyc_GHQZ_3295_MONOMER

39. cobyrinate:L-glutamine amido-ligase (ADP-forming) (MNXR36227_i), EC 6.3.5.11
   2 H(+) + 2 ADP + 2 L-glutamate + 2 phosphate + cob(II)yrinic acid a,c diamide(4-) <-> cob(II)yrinate(6-) + 2 H2O + 2 ATP + 2 L-glutamine zwitterion  (intracellular)
   Genes: Desor_2795 or Desor_3300

40. R05814 (MNXR55166_i), EC 5.4.1.2
   cob(II)yrinate(6-) <-> cobalt-precorrin-8X  (intracellular)
   Genes: Desor_2792

41. hydrogenobyrinic-acid-a,c-diamide:cobalt cobalt-ligase (ADP-forming) (MNXR55153_i), EC 6.6.1.2
   H2O + ATP + Co(2+) + hydrogenobyrinate a,c-diamide <-> 3 H(+) + ADP + phosphate + cob(II)yrinic acid a,c diamide(4-)  (intracellular)

42. protoporphyrinogen-IX:oxygen oxidoreductase (MNXR56673_i), EC 1.3.3.4
   3 hydrogen peroxide + Protoporphyrin <-> protoporphyrinogen(2-) + 3 dioxygen  (intracellular)

43. magnesium-protoporphyrin-IX 13-monomethyl ester,NADPH:oxygen oxidoreductase (hydroxylating) (MNXR37660_i), EC 1.14.13.81
   2 H2O + NADP(+) + 131-oxo-magnesium-protoporphyrin IX 13-monomethyl ester <-> H(+) + dioxygen + NADPH + 131-hydroxy-magnesium-protoporphyrin IX 13-monomethyl ester  (intracellular)

44. magnesium-protoporphyrin-IX 13-monomethyl ester,NADPH:oxygen oxidoreductase (hydroxylating) (MNXR37661_i), EC 1.14.13.81
   2 H2O + NADP(+) + divinyl protochlorophyllide a <-> H(+) + dioxygen + NADPH + 131-oxo-magnesium-protoporphyrin IX 13-monomethyl ester  (intracellular)

45. Chlorophyllide-a:NADP+ 7,8-oxidoreductase (MNXR38018_i), EC 1.3.1.33
   H(+) + NADPH + monovinyl protochlorophyllide a <-> NADP(+) + chlorophyllide a  (intracellular)

46. ATP-dependent ferredoxin:protochlorophyllide-a 7,8-oxidoreductase (MNXR60060_i), EC 1.3.7.7
   reduced ferredoxin + 2 ATP + chlorophyllide a <-> oxidized ferredoxin + 2 ADP + 2 phosphate + monovinyl protochlorophyllide a  (intracellular)

47. chlorophyllide-a:NADP+ oxidoreductase (MNXR38021_i), EC 1.3.1.33, 1.3.1.75
   H(+) + NADPH + divinyl protochlorophyllide a <-> NADP(+) + monovinyl protochlorophyllide a  (intracellular)

48. S-Adenosyl-L-methionine:uroporphyrin-III C-methyltransferase (MNXR32398_i), EC 1.3.1.76, 2.1.1.107
   H(+) + NADH(2-) + sirohydrochlorin <-> NAD(+) + dihydrosirohydrochlorin  (intracellular)
   Genes: Desor_1307

49. Hydroxymethylbilane hydro-lyase(cyclizing) (MNXR5287_i), EC 4.2.1.75
   H2O + uroporphyrinogen III(8-) <-> preuroporphyrinogen(8-)  (intracellular)
   Genes: Desor_1310

50. porphobilinogen:(4-[2-carboxyethyl]-3-[carboxymethyl]pyrrol-2-yl)methyltransferase (hydrolysing) (MNXR2980_i), EC 2.5.1.61, 4.2.1.24, 4.3.1.8
   H2O + 4 porphobilinogen(1-) <-> 4 NH4(+) + preuroporphyrinogen(8-)  (intracellular)
   Genes: Desor_1309

51. 5-aminolevulinate hydro-lyase (adding 5-aminolevulinate and cyclizing; porphobilinogen-forming) (MNXR4380_i), EC 4.2.1.24
   H(+) + 2 H2O + porphobilinogen(1-) <-> 2 5-aminolevulinate  (intracellular)
   Genes: Desor_1312 or MetaCyc_GHQZ_1308_MONOMER

52. S-Adenosyl-L-methionine:uroporphyrin-III C-methyltransferase (MNXR55914_i), EC 4.99.1.4
   H(+) + 2 H(+) + siroheme <-> Fe(2+) + sirohydrochlorin  (intracellular)
   Genes: Desor_1307 or MetaCyc_GHQZ_1303_MONOMER

53. protoheme ferro-lyase (protoporphyrin-forming) (MNXR55401_i), EC 4.99.1.1
   2 H(+) + heme b <-> Fe(2+) + Protoporphyrin  (intracellular)

54. Precorrin 8X 11,12-methylmutase (MNXR32101_i), EC 5.4.1.2
   H(+) + precorrin-8X(7-) <-> hydrogenobyrinate  (intracellular)
   Genes: Desor_2792 or MetaCyc_GHQZ_2787_MONOMER

55. ATP:L-threonine O-phosphotransferase (MNXR5062_i), EC 2.7.1.177
   H(+) + O-phosphonato-L-threonine(2-) + ADP <-> L-threonine zwitterion + ATP  (intracellular)
   Genes: Desor_2797